B_producta (DriesClose/Validation-PaRMMoSaHN): cyanide detoxification I
Organism: an organism or community that the file does not name
3 reactions and 1 gene.

reaction | equation | compartment | EC | gene rule | PMID
Cysteine hydrogen-sulfide-lyase (adding HCN) | HCN + Cysteine <=> H+ + H2S + L-3-Cyanoalanine | cytosol | 4.4.1.9 | OCPOBL_17440 | -
L-cysteine hydrogen-sulfide-lyase (adding HCN) | L-Cysteine + HCN => H+ + H2S + L-3-Cyanoalanine | cytosol | 4.4.1.9 | OCPOBL_17440 | -
Cysteine hydrogen-sulfide-lyase (adding HCN) | HCN + D-Cysteine => H+ + H2S + L-3-Cyanoalanine | cytosol | 4.4.1.9 | OCPOBL_17440 | -